One subsystem of AGORA 1.03 Clostridium citroniae WAL-17108, a genome-scale metabolic model of Clostridium citroniae WAL-17108: 4 reactions and 3 genes.

- Adenine + 5-Phospho-alpha-D-ribose 1-diphosphate → AMP + Diphosphate in the cytosol. Adenine Phosphoribosyltransferase (EC 2.4.2.7, 2.4.2.8), encoded by g.27477.CDS.2579.
- Guanine + 5-Phospho-alpha-D-ribose 1-diphosphate → GMP + Diphosphate in the cytosol. Guanine Phosphoribosyltransferase (EC 2.4.2.22, 2.4.2.7, 2.4.2.8), encoded by g.27477.CDS.6103.
- Hypoxanthine + 5-Phospho-alpha-D-ribose 1-diphosphate → IMP + Diphosphate in the cytosol. Hypoxanthine Phosphoribosyltransferase (Hypoxanthine) (EC 2.4.2.8), encoded by g.27477.CDS.6103.
- 5-Phospho-alpha-D-ribose 1-diphosphate + uracil → Diphosphate + UMP in the cytosol. uracil phosphoribosyltransferase (EC 2.4.2.9), encoded by g.27477.CDS.669 and unknown gene.

Genes: g.27477.CDS.2579, g.27477.CDS.6103, g.27477.CDS.669

Subsystem: Nucleotide salvage pathway